Gut microbiome atlas model msp_0562: alpha-Linolenic acid metabolism
Organism: Enorma massiliensis (metagenomic species pangenome msp_0562)
3 reactions.
The model file names no subsystems; reactions are grouped by the subsystem or pathway that their identifiers have in BiGG, VMH, KEGG or MetaCyc, so a group may be only a fragment of its pathway.

- H2O + trans-2-Enoyl-OPC8-CoA -> 3-Hydroxy-OPC8-CoA in the cytosol. rxn07679 (EC 4.2.1.17, 4.2.1.74), no gene assigned.
- H2O + trans-2-Enoyl-OPC6-CoA -> 3-Hydroxy-OPC6-CoA in the cytosol. rxn07683 (EC 4.2.1.17, 4.2.1.74), no gene assigned.
- H2O + trans-2-Enoyl-OPC4-CoA -> 3-Hydroxy-OPC4-CoA in the cytosol. rxn07687 (EC 4.2.1.17, 4.2.1.74), no gene assigned.